output_orthofinder_from_IAI1 (PaulineGHG/aucomana): ubiquinol-8 biosynthesis (prokaryotic)
Organism: an organism or community that the file does not name
6 reactions and 7 genes.

reaction | equation | compartment | EC | gene rule | PMID
3-OCTAPRENYL-4-OHBENZOATE-DECARBOX-RXN: 3-octaprenyl-4-hydroxybenzoate carboxy-lyase | H+ + 4-hydroxy-3-octaprenylbenzoate => 2-octaprenylphenol + CO2 | cytosol | - | (c2855) or (c4790) | -
2-OCTAPRENYLPHENOL-HYDROX-RXN: putative oxidoreductase with FAD/NAD(P)-binding domain | 2-octaprenylphenol + dioxygen + NADPH + H+ => 3-(all-trans-octaprenyl)benzene-1,2-diol + H2O + NADP+ | cytosol | - | (c4784) or (c3488) | -
2-OCTAPRENYL-6-OHPHENOL-METHY-RXN: 2-octaprenyl-6-hydroxyphenyl methylase | S-adenosyl-L-methionine + 3-(all-trans-octaprenyl)benzene-1,2-diol => H+ + 2-methoxy-6-(all-trans-octaprenyl)phenol + S-adenosyl-L-homocysteine | cytosol | - | c2774 | -
2-OCTAPRENYL-6-METHOXYPHENOL-HYDROX-RXN: 2-octaprenyl-6-methoxyphenol hydroxylase, FAD/NAD(P)-binding | 2-methoxy-6-(all-trans-octaprenyl)phenol + dioxygen + NADPH + H+ => 2-methoxy-6-all trans-octaprenyl-1,4-benzoquinol + H2O + NADP+ | cytosol | - | c3489 | -
OCTAPRENYL-METHYL-METHOXY-BENZOQ-OH-RXN: 2-octaprenyl-3-methyl-6-methoxy-1,4-benzoquinol oxygenase | 6-methoxy-3-methyl-2-all-trans-octaprenyl-1,4-benzoquinol + dioxygen + a reduced unknown two electron carrier => 3-demethylubiquinol-8 + H2O + an oxidized unknown electron carrier | cytosol | - | c0748 | -
DHHB-METHYLTRANSFER-RXN: bifunctional 3-demethylubiquinone-9 3-methyltransferase and 2-octaprenyl-6-hydroxy phenol methylase | S-adenosyl-L-methionine + 3-demethylubiquinol-8 => H+ + ubiquinol-8 + S-adenosyl-L-homocysteine | cytosol | - | c2774 | -